P1_B3 (Mvgnu/glyclact): Pyrimidine metabolism
Organism: an organism or community that the file does not name
7 reactions and 6 genes.
The model file names no subsystems; reactions are grouped by the subsystem or pathway that their identifiers have in BiGG, VMH, KEGG or MetaCyc, so a group may be only a fragment of its pathway.

- DCMP + H2O + H+ → DUMP + Ammonium in the cytosol. DCMP deaminase (EC 3.5.4.12), encoded by BBFJKGGH_03929.
- 5,6-dihydrouracil + H2O → N-Carbamoyl-beta-alanine + H+ in the cytosol. Dihydropyrimidinase (EC 3.5.2.2), encoded by BBFJKGGH_03774.
- N-Carbamoyl-beta-alanine + H2O + 2 H+ → Beta-Alanine + CO2 + Ammonium in the cytosol. Beta-ureidopropionase (EC 3.5.1.6), encoded by BBFJKGGH_04878.
- Cytosine + Alpha-D-Ribose 1-phosphate ⇌ Cytidine + Phosphate in the cytosol. Pyrimidine-nucleoside phosphorylase (cytosine) (EC 2.4.2.2), encoded by BBFJKGGH_02170.
- Cytidine + ITP → CMP + H+ + IDP in the cytosol. ITP:cytidine 5'-phosphotransferase (EC 2.7.1.48), encoded by BBFJKGGH_03956.
- H+ + IDP + Phosphoenolpyruvate → ITP + Pyruvate in the cytosol. Pyruvate kinase(5) (EC 2.7.1.40), encoded by BBFJKGGH_00908.
- ITP + Uridine → H+ + IDP + UMP in the cytosol. Uridine kinase (ITP:Uridine) (EC 2.7.1.48), encoded by BBFJKGGH_03956.